Alginate biosynthesis in an organism or community that the file does not name
Subsystem of SRR9222463.asm1 (Gibbons-Lab/2021_microbiome_course_data), a genome-scale metabolic model of an organism or community that the file does not name. It holds 4 reactions and 1 gene.
The model file names no subsystems; reactions are grouped by the subsystem or pathway that their identifiers have in BiGG, VMH, KEGG or MetaCyc, so a group may be only a fragment of its pathway.

- GDP-D-mannose + H2O + 2 NAD+ => GDP D mannuronate + 3 H+ + 2 NADH in the cytosol. GDP mannose 6 dehydrogenase, no gene assigned.
- 5 GDP D mannuronate [cytosol] + H2O [cytosol] => 5 GDP [cytosol] + 5 H+ [periplasm] + Prealginate KT2440 beta 1 4 linked copolymers of beta D mannuronic acid 5 units [periplasm]. Prealginate biosynthesis from KT2440, no gene assigned.
- 5 Acetyl-CoA [cytosol] + Prealginate KT2440 beta 1 4 linked copolymers of beta D mannuronic acid 5 units [periplasm] => Alginate 5 units of D mannuronate completelly acetylated [periplasm] + 5 CoA [cytosol]. O Acetylation of Alginate  5 units   acetyl coa dependent, encoded by k79_62_35.
- Alginate 5 units of D mannuronate completelly acetylated [periplasm] => Alginate 5 units of D mannuronate completelly acetylated [extracellular space]. Alginate secretion  AlgE dependent, no gene assigned.